One subsystem of agita_genomic (mishakula-group/Dechloromonas_agitata_GSM), a genome-scale metabolic model of an organism or community that the file does not name: 5 reactions and 2 genes.

- L-Serine-c0 → Pyruvate-c0 + NH3-c0 in the cytosol. L-serine ammonia-lyase (EC 4.3.1.19, 4.2.1.16), encoded by NZ_KI912532_1_993246_991717. KEGG R00220, R00223; MetaNetX MNXR104339.
- L-Serine-c0 ⇌ H2O-c0 + Dehydroalanine-c0 in the cytosol. L-Serine hydro-lyase (EC 4.3.1.17, 4.2.1.13), encoded by NZ_KI912532_1_993246_991717. KEGG R00590; MetaNetX MNXR104344.
- H2O-c0 + Dehydroalanine-c0 → Pyruvate-c0 + NH3-c0 in the cytosol. 2-Aminoacrylate aminohydrolase (EC 4.3.1.17, 4.2.1.13), encoded by NZ_KI912532_1_993246_991717. KEGG R08698; MetaNetX MNXR94778.
- H2O-c0 + Glycine-c0 + 5-10-Methylenetetrahydrofolate ⇌ L-Serine-c0 + Tetrahydrofolate in the cytosol. 5,10-Methylenetetrahydrofolate:glycine hydroxymethyltransferase (EC 2.1.2.1), encoded by NZ_KI912532_1_1529234_1530475. KEGG R00945; MetaNetX MNXR100142.
- L-Serine-c0 + H4MPT-c0 → H2O-c0 + Glycine-c0 + 5,10-Methylenetetrahydromethanopterin in the cytosol. 5,10-methylenetetrahydromethanopterin:glycine hydroxymethyltransferase (EC 2.1.2.1), encoded by NZ_KI912532_1_1529234_1530475. Closed in the default model.

Genes: NZ_KI912532_1_993246_991717, NZ_KI912532_1_1529234_1530475

Subsystem: glycine betaine degradation I